One subsystem of Lactobacillus acidophilus strain WG-LB-IV (Tjmoutinho/Lactobacillus), a genome-scale metabolic model of Lactobacillus acidophilus: 7 reactions and 4 genes.
The model file names no subsystems; reactions are grouped by the subsystem or pathway that their identifiers have in BiGG, VMH, KEGG or MetaCyc, so a group may be only a fragment of its pathway.

- H2O + N-acetyl-LL-2,6-diaminopimelate <-> Acetate + LL-2,6-Diaminopimelate in the cytosol. N6-Acetyl-LL-2,6-diaminoheptanedioate amidohydrolase (EC 3.5.1.47), encoded by 1579__SBML_DOT&SBML_DOT__peg_._469.
- LL-2,6-Diaminopimelate <-> meso-2,6-Diaminopimelate in the cytosol. LL-2,6-Diaminoheptanedioate 2-epimerase (EC 5.1.1.7), encoded by 1579__SBML_DOT&SBML_DOT__peg_._465.
- H+ + meso-2,6-Diaminopimelate -> CO2 + L-Lysine in the cytosol. meso-2,6-diaminoheptanedioate carboxy-lyase (L-lysine-forming) (EC 4.1.1.20), encoded by 1579__SBML_DOT&SBML_DOT__peg_._467.
- ATP + meso-2,6-Diaminopimelate + UDP-N-acetylmuramoyl-L-alanyl-D-glutamate -> ADP + Phosphate + H+ + UDP-N-acetylmuramoyl-L-alanyl-D-gamma-glutamyl-meso-2-6-diaminopimelate in the cytosol. UDP-N-acetylmuramoyl-L-alanyl-D-glutamate:(L)-meso-2,6-diaminoheptanedioate gamma-ligase (ADP-forming) (EC 6.3.2.13), no gene assigned.
- ATP + Ala-Ala + UDP-N-acetylmuramoyl-L-alanyl-D-gamma-glutamyl-meso-2-6-diaminopimelate -> ADP + Phosphate + H+ + UDP-N-acetylmuramoyl-L-alanyl-D-glutamyl-6-carboxy-L-lysyl-D-alanyl- D-alanine in the cytosol. UDP-N-acetylmuramoyl-L-alanyl-D-glutamyl-meso-2,6-diaminoheptanedioate:D-alanyl-D-alanine ligase(ADP-forming) (EC 6.3.2.10, 6.3.2.15), no gene assigned.
- L-2-Amino-6-oxopimelate -> H2O + H+ + tetrahydrodipicolinate in the cytosol. rxn03012 (EC 3.5.99.-), no gene assigned.
- H2O + Acetyl-CoA + tetrahydrodipicolinate <-> CoA + L-2-Acetamido-6-oxopimelate in the cytosol. Acetyl-CoA:L-2,3,4,5-tetrahydrodipicolinate N2-acetyltransferase (EC 2.3.1.89), encoded by 1579__SBML_DOT&SBML_DOT__peg_._468.

Genes: 1579__SBML_DOT&SBML_DOT__peg_._468, 1579__SBML_DOT&SBML_DOT__peg_._465, 1579__SBML_DOT&SBML_DOT__peg_._469, 1579__SBML_DOT&SBML_DOT__peg_._467

Subsystem: Lysine biosynthesis